One subsystem of Model Exported from COBRA Toolbox (hongzhonglu/yeast_GEM_multi_omics_analysis), a genome-scale metabolic model of Saccharomyces cerevisiae S288C: 19 reactions and 10 genes.

- acetyl-CoA + ACP1 ⇌ acetyl-ACP + coenzyme A in the cytoplasm. acetyl-CoA ACP transacylase, encoded by ACP1.
- acetyl-CoA + ATP + bicarbonate → ADP + H+ + malonyl-CoA + phosphate in the cytoplasm. acetyl-CoA carboxylase, reaction, encoded by BPL1 and ACC1.
- acetyl-CoA + 21 H+ + 7 malonyl-CoA + 14 NADPH → 7 carbon dioxide + 7 coenzyme A + 7 H2O + 14 NADP(+) + palmitoyl-CoA in the cytoplasm. fatty-acyl-CoA synthase (n-C16:0CoA), encoded by FAS1 and FAS2.
- acetyl-CoA + 24 H+ + 8 malonyl-CoA + 16 NADPH → 8 carbon dioxide + 8 coenzyme A + 8 H2O + 16 NADP(+) + stearoyl-CoA in the cytoplasm. fatty-acyl-CoA synthase (n-C18:0CoA), encoded by FAS1 and FAS2.
- ATP + coenzyme A + palmitate ⇌ AMP + diphosphate + palmitoyl-CoA in the cytoplasm. fatty-acid--CoA ligase (hexadecanoate), encoded by FAA2.
- malonyl-CoA + ACP1 ⇌ carboxyacetyl-ACP + coenzyme A in the cytoplasm. malonyl-CoA-ACP transacylase, encoded by ACP1 and MCT1.
- coenzyme A + ATP + laurate ⇌ lauroyl-CoA + AMP + diphosphate in the cytoplasm. fatty-acid--CoA ligase (dodecanoate), ER membrane, encoded by FAA1.
- coenzyme A + ATP + myristate ⇌ myristoyl-CoA + AMP + diphosphate in the cytoplasm. fatty-acid--CoA ligase (tetradecanoate), ER membrane, encoded by FAA4 or FAA1.
- coenzyme A + ATP + palmitate ⇌ palmitoyl-CoA + AMP + diphosphate in the cytoplasm. fatty-acid--CoA ligase (hexadecanoate), ER membrane, encoded by FAA4 or FAA1.
- coenzyme A + ATP + palmitoleate ⇌ palmitoleoyl-CoA(4-) + AMP + diphosphate in the cytoplasm. fatty-acid--CoA ligase (hexadecenoate), ER membrane, encoded by FAA4 or FAA1.
- coenzyme A + ATP + stearate ⇌ stearoyl-CoA + AMP + diphosphate in the cytoplasm. fatty-acid--CoA ligase (octadecanoate), ER membrane, encoded by FAA4 or FAA1.
- coenzyme A + ATP + oleate ⇌ oleoyl-CoA + AMP + diphosphate in the cytoplasm. fatty-acid--CoA ligase (octadecenoate), ER membrane, encoded by FAA4 or FAA1.
- coenzyme A + ATP + laurate ⇌ diphosphate + AMP + lauroyl-CoA in the cytoplasm. fatty-acid--CoA ligase (dodecanoate), lipid particle, encoded by FAA1.
- coenzyme A + ATP + myristate ⇌ diphosphate + AMP + myristoyl-CoA in the cytoplasm. fatty-acid--CoA ligase (tetradecanoate), lipid particle, encoded by FAA4 or FAA1.
- coenzyme A + ATP + palmitate ⇌ diphosphate + AMP + palmitoyl-CoA in the cytoplasm. fatty-acid--CoA ligase (hexadecanoate), lipid particle, encoded by FAA4 or FAA1.
- coenzyme A + ATP + palmitoleate ⇌ diphosphate + AMP + palmitoleoyl-CoA(4-) in the cytoplasm. fatty-acid--CoA ligase (hexadecenoate), lipid particle, encoded by FAA4 or FAA1.
- coenzyme A + ATP + stearate ⇌ diphosphate + AMP + stearoyl-CoA in the cytoplasm. fatty-acid--CoA ligase (octadecanoate), lipid particle, encoded by FAA4 or FAA1.
- coenzyme A + ATP + oleate ⇌ diphosphate + AMP + oleoyl-CoA in the cytoplasm. fatty-acid--CoA ligase (octadecenoate), lipid particle, encoded by FAA4 or FAA1.
- ATP + coenzyme A + (9Z,12Z)-octadecadienoate → AMP + diphosphate + trans-2,cis-9-octadecadienoyl-CoA in the cytoplasm. long-chain-fatty-acid---CoA ligase, encoded by FAA1 or FAA2 or FAA4 or FAA3. metabolites observed in metabolomics data (PR #156)

Subsystem: Fatty acid biosynthesis